# De Novo Triacylglycerol Biosynthesis TG(14:0/20:0/22:5(4Z,7Z,10Z,13Z,16Z)) (SMP0088209, PW089228)

Organism: Rattus norvegicus
Category: Metabolic

## Description
A triglyceride (TG, triacylglycerol, TAG, or triacylglyceride) is an ester derived from glycerol and three fatty acids. Triglycerides are the main constituents of body fat in humans and other animals, as well as vegetable fat. They are also present in the blood to enable the bidirectional transference of adipose fat and blood glucose from the liver, and are a major component of human skin oils (Wikipedia). De novo biosynthesis of triglycerides is also known as the phosphatidic acid pathway, and it is mainly associated with the liver and adipose tissue. All membrane-localized enzymes are coloured dark green in the image. First, dihydroxyacetone phosphate (or glycerone phosphate) from glycolysis is used by the cytosolic enzyme glycerol-3-phosphate dehydrogenase [NAD(+)] to synthesize sn-glycerol 3-phosphate. Second, the mitochondrial outer membrane enzyme glycerol-3-phosphate acyltransferase esterifies an acyl-group to the sn-1 position of sn-glycerol 3-phosphate to form 1-acyl-sn-glycerol 3-phosphate (lysophosphatidic acid or LPA). The next three steps are localized to the endoplasmic reticulum membrane. The enzyme 1-acyl-sn-glycerol-3-phosphate acyltransferase converts LPA into phosphatidic acid (1,2-diacyl-sn-glycerol 3-phosphate) by esterifying an acyl-group to the sn-2 position of the glycerol backbone. Next, magnesium-dependent phosphatidate phosphatase catalyzes the conversion of phosphatidic acid into diacylglycerol. Last, the enzyme diacylglycerol O-acyltransferase synthesizes triacylglycerol from diacylglycerol and a fatty acyl-CoA.

## Reactions
1. NADH + Dihydroxyacetone phosphate + Hydrogen Ion => NAD + Glycerol 3-phosphate; catalyst: Glycerol-3-phosphate dehydrogenase [NAD(+)], cytoplasmic (Gpd1l)
2. Tetradecanoyl-CoA + Glycerol 3-phosphate => Coenzyme A + LPA(14:0/0:0); catalyst: Glycerol-3-phosphate acyltransferase 2, mitochondrial (Gpat2)
3. Transport: LPA(14:0/0:0) [Mitochondrial Outer Membrane] => LPA(14:0/0:0) [Endoplasmic Reticulum Membrane]
4. Eicosanoyl-CoA + LPA(14:0/0:0) => Coenzyme A + PA(14:0/20:0); catalyst: 1-acylglycerol-3-phosphate O-acyltransferase 1
5. PA(14:0/20:0) + Water => DG(14:0/20:0/0:0) + Phosphate; catalyst: Lipin 2
6. Osbondoyl-CoA + DG(14:0/20:0/0:0) => Coenzyme A + TG(14:0/20:0/22:5(4Z,7Z,10Z,13Z,16Z)); catalyst: Diacylglycerol O-acyltransferase (Dgat1)

## Linked pathways
Glycolysis via Dihydroxyacetone phosphate

## Proteins
Glycerol-3-phosphate dehydrogenase [NAD(+)] (Gpd1l, D3ZAP9); Glycerol-3-phosphate acyltransferase 2, mitochondrial (Gpat2, D3ZI76); 1-acylglycerol-3-phosphate O-acyltransferase 1; Lipin 2; Diacylglycerol O-acyltransferase 1 (Dgat1, Q9ERM3)

## Metabolites
Coenzyme A; DG(14:0/20:0/0:0); Dihydroxyacetone phosphate; Eicosanoyl-CoA; Glycerol 3-phosphate; Hydrogen Ion; LPA(14:0/0:0); NAD; NADH; Osbondoyl-CoA; PA(14:0/20:0); Phosphate; TG(14:0/20:0/22:5(4Z,7Z,10Z,13Z,16Z)); Tetradecanoyl-CoA; Water